One subsystem of 1262932.0 (lanl/friendlyNets), a genome-scale metabolic model of Prevotella sp. CAG:604: 4 reactions and 3 genes.
The model file names no subsystems; reactions are grouped by the subsystem or pathway that their identifiers have in BiGG, VMH, KEGG or MetaCyc, so a group may be only a fragment of its pathway.

- Oxaloacetate + H+ => CO2 + Pyruvate in the cytosol. oxaloacetate carboxy-lyase (pyruvate-forming) (EC 1.1.1.38, 1.1.1.40, 4.1.1.112), encoded by CDA54894.1.
- 2 Cytochrome c2+ + Pyruvate + 2 H+ => 2 Cytochrome c3+ + L-Lactate in the cytosol. (S)-Lactate:ferricytochrome-c 2-oxidoreductase (EC 1.1.2.3), no gene assigned.
- NADP + L-Malate => NADPH + CO2 + Pyruvate in the cytosol. (S)-Malate:NADP+ oxidoreductase(oxaloacetate-decarboxylating) (EC 1.1.1.40), encoded by CDA56657.1.
- Acetyl-CoA + Formate => CoA + Pyruvate in the cytosol. Acetyl-CoA:formate C-acetyltransferase (EC 2.3.1.54), encoded by CDA57843.1.

Subsystem: Pyruvate metabolism